One subsystem of outputA (diCenzo-GC/Tn-Core), a genome-scale metabolic model of an organism or community that the file does not name: 4 reactions and 7 genes.
The model file names no subsystems; reactions are grouped by the subsystem or pathway that their identifiers have in BiGG, VMH, KEGG or MetaCyc, so a group may be only a fragment of its pathway.

reaction | equation | compartment | EC | gene rule | PMID
ammonium-hydroxide:NADP+ oxidoreductase | 5 H+ + 3 NADH + Nitrite → 2 H2O + 3 NAD + NH3 | cytosol | 1.6.6.-, 1.7.1.15, 1.7.1.4 | smb20986 and smb20985 and smb20984 | -
Carbonic acid hydro-lyase | H+ + H2CO3 ⇌ CO2 + H2O | cytosol | 4.2.1.1 | smc04083 or sma0045 | -
ammonium-hydroxide:NAD(P)+ oxidoreductase | 5 H+ + 3 NADPH + Nitrite → 2 H2O + 3 NADP + NH3 | cytosol | 1.7.1.4 | smb20985 or smb20984 | -
Nitrous-oxide:(acceptor) oxidoreductase (NO-forming) | 2 H+ + NADH + 2 NO ⇌ H2O + NAD + Nitrous oxide | cytosol | 1.7.1.14 | sma1276 or sma1273 | -

Subsystem: Nitrogen metabolism